Gut microbiome atlas model msp_1088: Streptomycin biosynthesis
Organism: Sutterella sp. UBA1442 (metagenomic species pangenome msp_1088)
5 reactions.
The model file names no subsystems; reactions are grouped by the subsystem or pathway that their identifiers have in BiGG, VMH, KEGG or MetaCyc, so a group may be only a fragment of its pathway.

1. myo-Inositol:NAD+ 2-oxidoreductase, EC 1.1.1.18
   NADH + H+ + 2-Inosose -> NAD + L-Inositol  (cytosol)

2. 1D-myo-Inositol 3-phosphate phosphahydrolase, EC 3.1.3.25
   H2O + Inositol 3-phosphate -> Phosphate + H+ + L-Inositol  (cytosol)

3. dTDPglucose 4,6-hydro-lyase, EC 4.2.1.46
   dTDPglucose -> H2O + dTDP-4-oxo-6-deoxy-D-glucose  (cytosol)

4. dTDP-4-dehydro-6-deoxy-D-glucose 3,5-epimerase, EC 5.1.3.13
   dTDP-4-oxo-6-deoxy-D-glucose <-> dTDP-4-oxo-L-rhamnose  (cytosol)

5. dTDP-6-deoxy-L-mannose:NADP+ 4-oxidoreductase, EC 1.1.1.133
   NADPH + H+ + dTDP-4-oxo-L-rhamnose -> NADP + dTDP-rhamnose  (cytosol)